MetaCyc:pyrimidine ribonucleosides salvage I in an organism or community that the file does not name
Subsystem of Model Exported from COBRA Toolbox (emilpaulitz/PCM), a genome-scale metabolic model of an organism or community that the file does not name. It holds 3 reactions and 4 genes.

1. ATP:cytidine 5'-phosphotransferase, EC 2.7.1.213, 2.7.1.48
   Adenosine 5-triphosphate + Cytidine => Adenosine 5-diphosphate + Cytidine 5-monophosphate + H+, proton  (chloroplast)
   Genes: At3g27190 or At5g40870
   Note: Imported from aragem model, gpr from Uniprot

2. cytidine aminohydrolase, EC 3.5.4.5
   H2O, water + H+, proton + Cytidine => Ammonia + Uridine  (chloroplast)
   Genes: Potri.006G150600 or Potri.018G066400
   Note: Evidence and GPR from Uniprot or BRENDA

3. ATP:uridine 5'-phosphotransferase, EC 2.7.1.213, 2.7.1.48
   Adenosine 5-triphosphate + Uridine => Adenosine 5-diphosphate + H+, proton + Uridine 5-phosphate  (chloroplast)
   Genes: At3g27190 or At5g40870
   Note: Imported from aragem model, gpr from Uniprot

Genes: At3g27190, At5g40870, Potri.006G150600, Potri.018G066400